Oxidative phosphorylation in Saccharomyces cerevisiae S288C
Subsystem of The Consensus Genome-Scale Metabolic Model of Yeast (vttresearch/Comp2GPR), a genome-scale metabolic model of Saccharomyces cerevisiae S288C. It holds 15 reactions and 66 genes.

1. ATP synthase (r_0226), EC 3.6.3.14
   ADP [mitochondrion] + 3 H+ [cytoplasm] + phosphate [mitochondrion] → ATP [mitochondrion] + 2 H+ [mitochondrion] + H2O [mitochondrion]
   Genes: ATP2 and ATP6 and ATP4 and ATP1 and ATP5 and ATP15 and ATP7 and ATP3 and OLI1 and TIM11 and ATP18 and ATP19 and ATP17 and ATP16 and ATP20 and ATP14
   Evidence: PMID 6223276, 10576729

2. inorganic diphosphatase (r_0568), EC 3.6.1.1
   diphosphate + H2O → H+ + 2 phosphate  (cytoplasm)
   Genes: IPP1
   Evidence: PMID 8224193

3. inorganic diphosphatase (r_0569), EC 3.6.1.1
   diphosphate + H2O → H+ + 2 phosphate  (mitochondrion)
   Genes: PPA2
   Evidence: PMID 1648084

4. NADH dehydrogenase, cytosolic/mitochondrial (r_0770), EC 1.6.5.9
   H+ [cytoplasm] + NADH [cytoplasm] + ubiquinone-6 [mitochondrion] → NAD [cytoplasm] + ubiquinol-6 [mitochondrion]
   Genes: NDE2 or NDE1
   Evidence: PMID 9733747

5. NADH:ubiquinone oxidoreductase (r_0773), EC 1.6.5.9
   H+ + NADH + ubiquinone-6 → NAD + ubiquinol-6  (mitochondrion)
   Genes: NDI1

6. V-ATPase, Golgi (r_1085), EC 3.1.-.-, 3.6.3.14
   ATP [cytoplasm] + H+ [cytoplasm] + H2O [cytoplasm] → ADP [cytoplasm] + 2 H+ [Golgi] + phosphate [cytoplasm]
   Genes: (VMA2 and VMA9 and VMA1 and VMA3 and VMA8 and VMA7 and VOA1 and VMA16 and VMA10 and VMA5 and VMA6 and STV1 and VMA4 and VMA11 and VMA13 and YPR170W-B) or (VMA2 and VMA9 and VMA1 and VMA3 and VMA8 and VMA7 and VOA1 and VMA16 and VMA10 and VMA5 and VMA6 and VPH1 and VMA4 and VMA11 and VMA13 and YPR170W-B)
   Evidence: PMID 11278748, 11836511

7. V-ATPase, vacuole (r_1086), EC 3.1.-.-, 3.6.3.14
   ATP [cytoplasm] + H+ [cytoplasm] + H2O [cytoplasm] → ADP [cytoplasm] + 2 H+ [vacuole] + phosphate [cytoplasm]
   Genes: (VMA2 and VMA9 and VMA1 and VMA3 and VMA8 and VMA7 and VOA1 and VMA16 and VMA10 and VMA5 and VMA6 and STV1 and VMA4 and VMA11 and VMA13 and YPR170W-B) or (VMA2 and VMA9 and VMA1 and VMA3 and VMA8 and VMA7 and VOA1 and VMA16 and VMA10 and VMA5 and VMA6 and VPH1 and VMA4 and VMA11 and VMA13 and YPR170W-B)
   Evidence: PMID 11278748, 11836511

8. polyphosphate polymerase, c (r_4722), EC 2.7.4.1
   2 ATP [cytoplasm] + H2O [cytoplasm] → 2 ADP [cytoplasm] + H+ [cytoplasm] + polyphosphate [vacuole]
   Genes: VTC4
   Note: Volatile esters and polyphosphate curation (PR #337)

9. polyphosphate phosphohydrolase, v (r_4723), EC 3.6.1.10, 3.6.1.11
   H2O + polyphosphate ⇌ H+ + 2 phosphate  (vacuole)
   Genes: PPX1 or PPN1
   Note: Volatile esters and polyphosphate curation (PR #337)

10. polyphosphate phosphohydrolase, m (r_4724), EC 3.6.1.10, 3.6.1.11
   H2O + polyphosphate ⇌ H+ + 2 phosphate  (mitochondrion)
   Genes: PPX1 or PPN1
   Note: Volatile esters and polyphosphate curation (PR #337)

11. polyphosphate phosphohydrolase, n (r_4725), EC 3.6.1.10, 3.6.1.11
   H2O + polyphosphate ⇌ H+ + 2 phosphate  (nucleus)
   Genes: PPX1 or PPN1
   Note: Volatile esters and polyphosphate curation (PR #337)

12. ferrocytochrome-c:hydrogen-peroxide oxidoreductase (r_0437), EC 1.11.1.5
   2 ferrocytochrome c + hydrogen peroxide → 2 ferricytochrome c + 2 H2O  (mitochondrion)
   Genes: (CYC7 and CCP1) or (CYC1 and CCP1)
   Note: MetaNetX ID curated (PR #220)

13. ubiquinol:ferricytochrome c reductase (r_0439), EC 1.10.2.2
   2 ferricytochrome c [mitochondrion] + 1.266 H+ [mitochondrion] + ubiquinol-6 [mitochondrion] → 2 ferrocytochrome c [mitochondrion] + 2.532 H+ [cytoplasm] + ubiquinone-6 [mitochondrion]
   Genes: QCR6 and QCR7 and COB and CYT1 and COR1 and QCR2 and RIP1 and QCR8 and QCR9 and QCR10

14. ferrocytochrome-c:oxygen oxidoreductase (r_0438), EC 1.9.3.1
   ferrocytochrome c [mitochondrion] + 1.266 H+ [mitochondrion] + 0.25 oxygen [mitochondrion] → ferricytochrome c [mitochondrion] + 0.633 H+ [cytoplasm] + 0.5 H2O [mitochondrion]
   Genes: (COX1 and COX2 and COX3 and COX9 and COX4 and COX13 and COX6 and COX12 and COX8 and COX7 and COX5A) or (COX1 and COX2 and COX3 and COX9 and COX4 and COX13 and COX6 and COX5B and COX12 and COX8 and COX7)
   Evidence: PMID 21964735
   Note: MetaNetX ID curated (PR #220)

15. thiosulfate:ferricytochrome-c oxidoreductase (r_4382), EC 1.8.2.2
   2 ferricytochrome c [mitochondrion] + 2 thiosulfate [cytoplasm] ⇌ 2 ferrocytochrome c [mitochondrion] + tetrathionate [cytoplasm]
   Note: added after the Biolog update (PR #149); R00029;tetrathionate_S Source | MetaNetX ID curated (PR #220) | KEGG ID curated (PR #220) | model.S(2597,3743) curated (PR #222) | model.S(2598,3743) curated (PR #222)